One subsystem of AGORA2 Streptococcus agalactiae FSL S3 170, a genome-scale metabolic model of Streptococcus agalactiae FSL S3 170, version 2.01: 3 reactions and 7 genes.

reaction | equation | compartment | EC | gene rule | PMID
Glycodeoxycholate hydrolysis by bile salt hydrolase (EC 3.5.1.24) | Glycodeoxycholic Acid + H2O → deoxycholic acid + Glycine + H+ | extracellular space | - | QOR44_RS00735 [WP_001231504.1] or SAG0034_RS18305 or WP_001866146.1 or SAG0034_RS18575 or SAG0034_RS20840 or QOR44_RS09060 [WP_000842268.1] | -
rxn03289 | 3alpha,7alpha,12alpha,24-Tetrahydroxy-5beta-cholestanoyl-CoA + NAD+ ⇌ 3alpha,7alpha,12alpha-trihydroxy-24-oxo-5beta-cholestan-26-oyl-CoA(4-) + H+ + NADH | cytosol | - | SAG0034_RS17555 | -
Taurodeoxycholate hydrolysis by bile salt hydrolase (EC 3.5.1.24) | H2O + Taurodeoxycholic acid → deoxycholic acid + Taurine | extracellular space | - | SAG0034_RS18575 or SAG0034_RS20840 or QOR44_RS09060 [WP_000842268.1] or SAG0034_RS18305 or QOR44_RS00735 [WP_001231504.1] or WP_001866146.1 | -

Subsystem: Bile acid metabolism